Lipopolysaccharide Biosynthesis / Recycling in an organism or community that the file does not name
Subsystem of CP012830 (sDiegoMart/coralme), a genome-scale metabolic model of an organism or community that the file does not name. It holds 14 reactions and 16 genes.
The model file names no subsystems; reactions are grouped by the subsystem or pathway that their identifiers have in BiGG, VMH, KEGG or MetaCyc, so a group may be only a fragment of its pathway.

- Sedoheptulose 7-phosphate -> D-Glycero-D-manno-heptose 7-phosphate in the cytosol. Sedoheptulose 7-phosphate isomerase (EC 5.3.1.28), encoded by G_PA14_57500 [AO353_15275].
- ATP + D-Glycero-D-manno-heptose 7-phosphate -> ADP + H+ + D-Glycero-D-manno-heptose 1,7-bisphosphate in the cytosol. D-glycero-D-manno-heptose 7-phosphate kinase (EC 2.7.1.167, 2.7.7.70), encoded by G_PA14_66060 [AO353_12970].
- H2O + D-Glycero-D-manno-heptose 1,7-bisphosphate -> Phosphate + D-Glycero-D-manno-heptose 1-phosphate in the cytosol. D-glycero-D-manno-heptose 1,7-bisphosphate phosphatase (EC 3.1.3.82, 3.1.3.83), encoded by G_PA14_00070 [AO353_10590].
- ATP + H+ + D-Glycero-D-manno-heptose 1-phosphate -> Diphosphate + ADP-D-glycero-D-manno-heptose in the cytosol. D-glycero-D-manno-hepose 1-phosphate adenyltransferase (EC 2.7.7.70, 2.7.1.167), encoded by G_PA14_66060 [AO353_12970].
- ADP-D-glycero-D-manno-heptose -> ADP-L-glycero-D-manno-heptose in the cytosol. ADP-D-glycero-D-manno-heptose epimerase (EC 5.1.3.20), encoded by G_PA14_20890 [PA14_20890].
- Undecaprenyl phosphate [periplasm] -> Undecaprenyl phosphate [cytosol]. Undecaprenyl phosphate transport (cytoplasm to periplasm), no gene assigned.
- H2O + PA_u3aga -> Acetate + UDP-3-O-(3-hydroxytetradecanoyl)-D-glucosamine in the cytosol. UDP-3-O-acetylglucosamine deacetylase (EC 3.5.1.108), encoded by G_PA14_57260 [AO353_15370].
- (R)-3-Hydroxytetradecanoyl-[acyl-carrier protein] + UDP-3-O-(3-hydroxytetradecanoyl)-D-glucosamine -> H+ + Acyl carrier protein + UDP-2,3-bis(3-hydroxytetradecanoyl)glucosamine in the cytosol. UDP-3-O-(3-hydroxymyristoyl)glucosamine acyltransferase (EC 2.3.1.191), encoded by G_PA14_17180 [AO353_16510].
- 2,3-Bis(3-hydroxytetradecanoyl)-beta-D-glucosaminyl 1-phosphate + UDP-2,3-bis(3-hydroxytetradecanoyl)glucosamine -> H+ + UDP + Lipid A Disaccharide in the cytosol. Lipid A disaccaride synthase (EC 2.4.1.182), encoded by G_PA14_17220 [AO353_16525].
- H2O + UDP-2,3-bis(3-hydroxytetradecanoyl)glucosamine -> 2 H+ + UMP + 2,3-Bis(3-hydroxytetradecanoyl)-beta-D-glucosaminyl 1-phosphate in the cytosol. UDP-sugar hydrolase (EC 3.6.1.54), encoded by G_PA14_41400 [AO353_27830].
- H2O + D-Arabinose 5-phosphate + Phosphoenolpyruvate -> Phosphate + 3-Deoxy-D-manno-octulosonate 8-phosphate in the cytosol. 3-deoxy -D-manno-octulosonic -acid 8-phosphate synthase (EC 2.5.1.55), encoded by G_PA14_17310 [AO353_16555].
- H2O + 3-Deoxy-D-manno-octulosonate 8-phosphate -> Phosphate + 3-Deoxy-D-manno-2-octulosonate in the cytosol. 3-deoxy-manno-octulosonate-8-phosphatase (EC 3.1.3.45), encoded by G_PA14_57900 [AO353_05160].
- CTP + 3-Deoxy-D-manno-2-octulosonate -> Diphosphate + CMP-3-deoxy-D-manno-octulosonate in the cytosol. 3-deoxy-manno-octulosonate cytidylyltransferase (EC 2.7.7.38), encoded by G_PA14_25530 [AO353_01440].
- ATP [cytosol] + H2O [cytosol] + Pseudomonas aeruginosa KDO2-lipidA [periplasm] -> ADP [cytosol] + Phosphate [cytosol] + H+ [cytosol] + Pseudomonas aeruginosa KDO2-lipidA [extracellular space]. KDO(2)-lipid IV A transport via ABC system (periplasm to extracellular) (EC 3.6.3.-), encoded by G_PA14_14510 [AO353_04525] and G_PA14_14500 [AO353_04530] and G_PA14_57930 [AO353_05175] and G_PA14_57920 [AO353_05170] and G_PA14_07770 [AO353_07300].

Genes: G_PA14_20890, G_PA14_66060, G_PA14_00070, G_PA14_17220, G_PA14_57500, G_PA14_17180, G_PA14_57260, G_PA14_41400, G_PA14_17310, G_PA14_57900, G_PA14_25530, G_PA14_14510, G_PA14_14500, G_PA14_57930, G_PA14_57920, G_PA14_07770